Arginine and proline metabolism in Bacillus cereus Rock4 2
Subsystem of AGORA2 Bacillus cereus Rock4 2, a genome-scale metabolic model of Bacillus cereus Rock4 2, version 2.01. It holds 48 reactions and 97 genes.

reaction | equation | compartment | EC | gene rule | PMID
5DOAN: 5-deoxyadenosine nuclosidase | 5-Deoxyadenosine + Water => 5-deoxyribose + Adenine | cytosol | - | - | -
ACOTA: acetylornithine transaminase | N(2)-acetyl-L-ornithine + 2-Oxoglutarate <=> 2-acetamido-5-oxopentanoate + L-glutamate | cytosol | 2.6.1.11 | BCERE0023_RS19795 or WP_001286506.1 | -
GLU5K: glutamate 5-kinase | ATP + L-glutamate => ADP + L-Glutamate 5-phosphate | cytosol | 2.7.2.11 | WP_000744736.1 or BCERE0023_RS14170 | -
G5SDr: Glutamate-5-semialdehyde dehydrogenase, reversible | L-Glutamate 5-phosphate + proton + Nicotinamide adenine dinucleotide phosphate - reduced <=> L-Glutamate 5-semialdehyde + Nicotinamide adenine dinucleotide phosphate + hydrogenphosphate | cytosol | 1.2.1.41 | BCERE0023_RS14165 | -
ORNTAC: ornithine transacetylase | N(2)-acetyl-L-ornithine + L-glutamate <=> N-acetyl-L-glutamate(2-) + Ornithine | cytosol | 2.3.1.35 | BCERE0023_RS19785 | -
ACGK: acetylglutamate kinase | N-acetyl-L-glutamate(2-) + ATP => N-acetyl-L-gamma-glutamyl phosphate(3-) + ADP | cytosol | 2.7.2.8 | (WP_000006080.1 or BCERE0023_RS19790 or WP_000287725.1) or (WP_000006080.1 or BCERE0023_RS19790 or WP_000287725.1) | -
ARGAMDTR: L-Arginine:glycine amidinotransferase | 4-Aminobutanoate + L-arginine <=> 4-Guanidinobutanoate + Ornithine | cytosol | - | WP_000667676.1 or BCERE0023_RS03400 or BCERE0023_RS16270 | -
4GBTAH: 4-Guanidinobutanoate amidinohydrolase | 4-Guanidinobutanoate + Water <=> 4-Aminobutanoate + Urea | cytosol | - | BCERE0023_RS21845 | -
UREA: urease | Water + 2 proton + Urea => Carbon dioxide + 2 Ammonium | cytosol | 3.5.1.5 | (BCERE0023_RS17550 and BCERE0023_RS17545 and BCERE0023_RS17555) or ((BCERE0023_RS17525 or WP_000841915.1) and (BCERE0023_RS17535 or WP_000946573.1) and (BCERE0023_RS17540 or WP_000582805.1) and (WP_000594928.1 or BCERE0023_RS17530)) | -
ORNCD: ornithine cyclodeaminase | Ornithine => Ammonium + L-proline | cytosol | 4.3.1.12 | BCERE0023_RS04520 or WP_000960329.1 | -
P5CRyr: L-ProlineNADP+ 5-oxidoreductase | Nicotinamide adenine dinucleotide phosphate + L-proline <=> 1-Pyrroline-5-carboxylate + 2 proton + Nicotinamide adenine dinucleotide phosphate - reduced | cytosol | 1.5.1.2 | (BCERE0023_RS19760 or WP_000956279.1 or WP_001041292.1 or BCERE0023_RS01340 or WP_000360729.1 or BCERE0023_RS14175 or WP_000027253.1 or BCERE0023_RS14840) or BCERE0023_RS21370 | -
PAOOX: L-Proline,2-oxoglutarate:oxygen oxidoreductase (4-hydroxylating) | 2-Oxoglutarate + O2 + L-proline => trans-4-hydroxy-L-proline + Carbon dioxide + Succinate | cytosol | 1.14.11.2 | BCERE0023_RS20875 | -
4HPROI: trans-4-Hydroxy-L-proline 2-epimerase | trans-4-hydroxy-L-proline <=> cis-4-Hydroxy-D-proline | cytosol | 5.1.1.8 | BCERE0023_RS13480 | -
4HPROOX: cis-4-Hydroxy-D-proline:oxygen oxidoreductase (deaminating) | cis-4-Hydroxy-D-proline + O2 => 1-Pyrroline-4-hydroxy-2-carboxylate + Hydrogen peroxide + proton | cytosol | 1.4.3.3 | BCERE0023_RS13485 | -
1P4H2CBXLAH: 1-Pyrroline-4-hydroxy-2-carboxylate aminohydrolase (decyclizing) | 1-Pyrroline-4-hydroxy-2-carboxylate + Water + proton <=> 2,5-Dioxopentanoate + Ammonium | cytosol | 3.5.4.22 | BCERE0023_RS13470 or (BCERE0023_RS16320 or BCERE0023_RS19890) | -
PROD3: Proline dehydrogenase (trans-4-Hydroxy-L-proline) | trans-4-hydroxy-L-proline + Flavin adenine dinucleotide oxidized <=> L-1-Pyrroline-3-hydroxy-5-carboxylate + Flavin adenine dinucleotide reduced + proton | cytosol | 1.5.99.8 | BCERE0023_RS24610 | -
PRO1x: L-ProlineNAD+ 5-Oxidoreductase | Nicotinamide adenine dinucleotide + L-proline => 1-Pyrroline-5-carboxylate + 2 proton + Nicotinamide adenine dinucleotide - reduced | cytosol | 1.5.1.2, 1.5.99.8 | BCERE0023_RS14175 or BCERE0023_RS14840 or WP_000027253.1 or BCERE0023_RS19760 or BCERE0023_RS01340 or WP_000360729.1 or WP_000956279.1 or WP_001041292.1 | -
PROD2: Proline Dehydrogenase | Flavin adenine dinucleotide oxidized + L-proline => 1-Pyrroline-5-carboxylate + Flavin adenine dinucleotide reduced + proton | cytosol | 1.5.-.-, 1.5.99.8 | BCERE0023_RS24610 | -
PROLR: proline racemase | L-proline <=> D-proline | cytosol | 5.1.1.4 | (WP_001025581.1 or WP_000868739.1) or BCERE0023_RS13480 | -
ORNTA: ornithine transaminase | 2-Oxoglutarate + Ornithine => L-Glutamate 5-semialdehyde + L-glutamate | cytosol | 2.6.1.13 | BCERE0023_RS05625 | -
ADMDC: Adenosylmethionine Decarboxylase | S-Adenosyl-L-methionine + proton => S-Adenosylmethioninamine + Carbon dioxide | cytosol | 4.1.1.50 | BCERE0023_RS22730 | -
ALPHNH: allophanate hydrolase | Allophanate + Water + 3 proton => 2 Carbon dioxide + 2 Ammonium | cytosol | 3.5.1.54 | BCERE0023_RS14640 and BCERE0023_RS14635 | -
AMID: amidase | 4-Guanidinobutanamide + Water => 4-Guanidinobutanoate + Ammonium | cytosol | 3.5.1.4 | BCERE0023_RS20285 | -
AMID2: amidase | Water + 2-Phenylacetamide => Ammonium + phenylacetate | cytosol | 3.5.1.4 | BCERE0023_RS20285 | -
AMID4: amidase | Acetamide + Water => Acetate + Ammonium | cytosol | 3.5.1.4 | BCERE0023_RS20285 | -
AMID5: amidase | Acrylamide + Water => acrylate + Ammonium | cytosol | 3.5.1.4 | BCERE0023_RS20285 | -
ARGDA: Arginine deiminase | L-arginine + Water => L-citrulline + Ammonium | cytosol | 3.5.3.6 | (WP_000682332.1 or BCERE0023_RS02130) or (BCERE0023_RS02130 or WP_000682332.1) | -
ARGDC: arginine decarboxylase | L-arginine + proton => agmatinium(2+) + Carbon dioxide | cytosol | 4.1.1.19 | WP_000084898.1 or BCERE0023_RS19470 | -
AGMT: agmatinase | agmatinium(2+) + Water => Putrescine + Urea | cytosol | 3.5.3.11 | BCERE0023_RS26265 or WP_001209831.1 | -
PSCNABT: Spermidine:putrescine 4-aminobutyltransferase | Putrescine + Spermidine <=> trimethylenediaminium + Homospermidine | cytosol | - | (WP_000103889.1 or BCERE0023_RS20770) or WP_000504780.1 | -
PTRCABT: Putrescine:putrescine 4-aminobutyltransferase (ammonia-forming) | 2 Putrescine <=> Homospermidine + Ammonium | cytosol | - | BCERE0023_RS20770 or WP_000103889.1 | -
CBMKr: Carbamate kinase | ATP + Carbon dioxide + Ammonium <=> ADP + Carbamoyl phosphate + 2 proton | cytosol | 2.7.2.2 | WP_000113948.1 or BCERE0023_RS02145 | -
ACOCT: N-acetylornithine carbamoyltransferase | N(2)-acetyl-L-ornithine + Carbamoyl phosphate => N-Acetyl-L-citrulline + hydrogenphosphate | cytosol | 2.1.3.9 | BCERE0023_RS16280 or WP_000019782.1 or WP_000193046.1 or BCERE0023_RS18025 | -
CRTNIH: Creatinine iminohydrolase | creatinine + Water + proton <=> N-Methylhydantoin + Ammonium | cytosol | - | BCERE0023_RS19880 or BCERE0023_RS16325 | -
EHGLAT: L-Erythro-4-Hydroxyglutamate:2-Oxoglutarate Aminotransferase | 2-Oxoglutarate + erythro-4-hydroxy-L-glutamate(1-) => 4-hydroxy-2-oxoglutarate(2-) + L-glutamate | cytosol | 2.6.1.1 | BCERE0023_RS14495 or WP_000761571.1 or BCERE0023_RS18345 or BCERE0023_RS27445 or BCERE0023_RS07585 or BCERE0023_RS09395 | -
GGGABADr: gamma-glutamyl-gamma aminobutyric acid dehydrogenase | gamma-glutamyl-gamma-butyraldehyde + Water + Nicotinamide adenine dinucleotide phosphate <=> gamma-glutamyl-gamma aminobutyric acid + 2 proton + Nicotinamide adenine dinucleotide phosphate - reduced | cytosol | 1.2.1.- | BCERE0023_RS11390 or WP_000726549.1 or BCERE0023_RS18570 or WP_000414846.1 | -
GGGABAH: gamma-glutamyl-gamma-aminobutyric acid hydrolase | gamma-glutamyl-gamma aminobutyric acid + Water => 4-Aminobutanoate + L-glutamate | cytosol | 3.5.1.94 | WP_033668064.1 | -
GGGABARr: Gamma-glutamyl-gamma aminobutyric acid dehydrogenase, NAD | gamma-glutamyl-gamma-butyraldehyde + Water + Nicotinamide adenine dinucleotide <=> gamma-glutamyl-gamma aminobutyric acid + 2 proton + Nicotinamide adenine dinucleotide - reduced | cytosol | 1.2.1.- | WP_000414846.1 or BCERE0023_RS11390 or WP_000726549.1 or BCERE0023_RS18570 | -
GSPMDS: Glutathionylspermidine synthetase | ATP + Reduced glutathione + Spermidine => ADP + Glutathionylspermidine + proton + hydrogenphosphate | cytosol | 6.3.1.8 | WP_002196351.1 or WP_000287884.1 | -
MTAN: methylthioadenosine nucleosidase | 5-Methylthioadenosine + Water => 5-Methylthio-D-ribose + Adenine | cytosol | 3.2.2.16 | (BCERE0023_RS21645 or BCERE0023_RS13645 or BCERE0023_RS12035 or BCERE0023_RS13640) and (BCERE0023_RS13645 or BCERE0023_RS21645 or WP_000859263.1 or WP_001987381.1 or BCERE0023_RS13640 or BCERE0023_RS12035) | -
MTRK: 5-methylthioribose kinase | 5-Methylthio-D-ribose + ATP => 5-Methylthio-5-deoxy-D-ribose 1-phosphate + ADP + proton | cytosol | 2.7.1.100 | (BCERE0023_RS20290 or BCERE0023_RS01990) or (WP_000542674.1 or WP_000033218.1) | -
MTRI: 5-Methylthioribose-1-Phosphate Isomerase | 5-Methylthio-5-deoxy-D-ribose 1-phosphate <=> 5-Methylthio-5-deoxy-D-ribulose 1-phosphate | cytosol | 5.3.1.23 | BCERE0023_RS01995 or BCERE0023_RS20295 | -
MDRPD: 5-Methylthio-5-Deoxy-D-Ribulose 1-Phosphate Dehydratase | 5-Methylthio-5-deoxy-D-ribulose 1-phosphate => 2,3-diketo-5-methylthio-1-phosphopentane + Water | cytosol | 4.2.1.109 | WP_000811347.1 or BCERE0023_RS20265 | -
NOS1: Nitric Oxide Synthase (Intermediate Forming) | L-arginine + proton + Nicotinamide adenine dinucleotide phosphate - reduced + O2 => Water + Nicotinamide adenine dinucleotide phosphate + N-(omega)-Hydroxyarginine | cytosol | 1.14.13.39 | WP_000047619.1 or BCERE0023_RS26635 | -
NWHARGOX: N-(omega)-Hydroxyarginine,NADPH:oxygen oxidoreductase (nitric-oxide-forming) | Nicotinamide adenine dinucleotide phosphate - reduced + 2 N-(omega)-Hydroxyarginine + 2 O2 => 2 L-citrulline + 2 Water + proton + Nicotinamide adenine dinucleotide phosphate + 2 Nitric oxide | cytosol | 1.14.13.165 | BCERE0023_RS26635 or WP_000047619.1 | -
SADH: Succinylarginine dihydrolase | 2 Water + 2 proton + N2-Succinyl-L-arginine => Carbon dioxide + 2 Ammonium + N2-Succinyl-L-ornithine | cytosol | 2.6.1.69 | WP_000682332.1 or BCERE0023_RS02130 | -
SPMDAT1: Spermidine acetyltransferase | Acetyl-CoA + Spermidine => N(1)-acetylspermidinium(2+) + Coenzyme A + proton | cytosol | 2.3.1.57 | WP_001071092.1 or BCERE0023_RS24955 | -
SPMDAT2: Spermidine acetyltransferase (N8) | Acetyl-CoA + Spermidine => Coenzyme A + proton + N(8)-acetylspermidinium(2+) | cytosol | 2.3.1.57, 2.6.1.29 | WP_001071092.1 or BCERE0023_RS24955 | -

Genes: BCERE0023_RS13470, BCERE0023_RS16320, BCERE0023_RS19890, BCERE0023_RS21845, BCERE0023_RS13480, BCERE0023_RS13485, WP_000006080.1, BCERE0023_RS19790, WP_000287725.1, BCERE0023_RS16280, WP_000019782.1, WP_000193046.1, BCERE0023_RS18025, BCERE0023_RS19795, WP_001286506.1, BCERE0023_RS22730, BCERE0023_RS26265, WP_001209831.1, BCERE0023_RS14640, BCERE0023_RS14635, BCERE0023_RS20285, WP_000667676.1, BCERE0023_RS03400, BCERE0023_RS16270, WP_000682332.1, BCERE0023_RS02130, WP_000084898.1, BCERE0023_RS19470, WP_000113948.1, BCERE0023_RS02145, BCERE0023_RS19880, BCERE0023_RS16325, BCERE0023_RS14495, WP_000761571.1, BCERE0023_RS18345, BCERE0023_RS27445, BCERE0023_RS07585, BCERE0023_RS09395, BCERE0023_RS14165, BCERE0023_RS11390, WP_000726549.1, BCERE0023_RS18570, WP_000414846.1, WP_033668064.1, WP_000744736.1, BCERE0023_RS14170, WP_002196351.1, WP_000287884.1, WP_000811347.1, BCERE0023_RS20265, BCERE0023_RS21645, BCERE0023_RS13645, BCERE0023_RS12035, BCERE0023_RS13640, WP_000859263.1, WP_001987381.1, BCERE0023_RS01995, BCERE0023_RS20295, BCERE0023_RS20290, BCERE0023_RS01990, WP_000542674.1, WP_000033218.1, WP_000047619.1, BCERE0023_RS26635, BCERE0023_RS04520, WP_000960329.1, BCERE0023_RS05625, BCERE0023_RS19785, BCERE0023_RS19760, WP_000956279.1, WP_001041292.1, BCERE0023_RS01340, WP_000360729.1, BCERE0023_RS14175, WP_000027253.1, BCERE0023_RS14840, BCERE0023_RS21370, BCERE0023_RS20875, BCERE0023_RS24610, WP_001025581.1, WP_000868739.1, WP_000103889.1, BCERE0023_RS20770, WP_000504780.1, WP_001071092.1, BCERE0023_RS24955, BCERE0023_RS17550, BCERE0023_RS17545, BCERE0023_RS17555, BCERE0023_RS17525, WP_000841915.1, BCERE0023_RS17535, WP_000946573.1, BCERE0023_RS17540, WP_000582805.1, WP_000594928.1, BCERE0023_RS17530